One subsystem of 1948480.0 (lanl/friendlyNets), a genome-scale metabolic model of Dehalococcoidia bacterium UBA2158: 4 reactions and 2 genes.
The model file names no subsystems; reactions are grouped by the subsystem or pathway that their identifiers have in BiGG, VMH, KEGG or MetaCyc, so a group may be only a fragment of its pathway.

1. 1,4-dihydroxy-2-naphthoate octaprenyltransferase, EC 2.5.1.74
   1-4-Dihydroxy-2-naphthoate + Farnesylfarnesylgeraniol -> 2-Demethylmenaquinol 8 + CO2 + PPi  (cytosol)
   Genes: MCZ7577461.1

2. S-adenosylmethione:2-demthylmenaquinole methyltransferase (menaquinone 8), EC 2.1.1.163
   S-Adenosyl-L-methionine + 2-Demethylmenaquinol 8 -> S-Adenosyl-homocysteine + H+ + Menaquinol 8  (cytosol)

3. GTP 7,8-8,9-dihydrolase, EC 3.5.4.16
   H2O + GTP -> Formate + H+ + 7,8-Dihydroneopterin 3'-triphosphate  (cytosol)
   Genes: MCZ7576573.1

4. 5-demethylubiquinone-8 methyltransferase, EC 2.1.1.64
   S-Adenosyl-L-methionine + 2-Octaprenyl-3-methyl-5-hydroxy-6-methoxy-1,4-benzoquinone -> S-Adenosyl-homocysteine + H+ + Ubiquinol-8  (cytosol)

Subsystem: superpathway of chorismate metabolism